Reactions with no subsystem in an organism or community that the file does not name (part 1 of 3)
Subsystem of HOT1A3_ProkkaAnnotation_nogap_model_SEED_model (wosnat/HOT1A3-model), a genome-scale metabolic model of an organism or community that the file does not name. It holds 411 reactions and 247 genes.

1. quinone reductase (rxn08977_c0), EC 1.6.5.2, 1.6.99.6
   NADPH + H+ + Ubiquinone-8 => NADP + Ubiquinol-8  (cytosol_0)
   Genes: ACZ81_RS08980 or ACZ81_RS07735 or ACZ81_RS05775 or ACZ81_RS10795

2. citrate hydroxymutase (rxn00973_c0), EC 4.2.1.3
   Citrate => Isocitrate  (cytosol_0)
   Genes: ACZ81_RS03425 or ACZ81_RS01640 or ACZ81_RS03455

3. D glucose 6 phosphate aldose ketose isomerase (rxn00558_c0), EC 5.3.1.9
   D-glucose-6-phosphate <=> D-fructose-6-phosphate  (cytosol_0)
   Genes: ACZ81_RS15045

4. ITP:D-fructose-6-phosphate 1-phosphotransferase (rxn00557_c0), EC 2.7.1.11
   ITP + D-fructose-6-phosphate <=> H+ + IDP + D-fructose-1,6-bisphosphate  (cytosol_0)
   Genes: ACZ81_RS10020

5. ITP:Sedoheptulose 7-phosphate 1-phosphotransferase (rxn01348_c0), EC 2.7.1.11
   ITP + Sedoheptulose7-phosphate <=> H+ + IDP + Sedoheptulose 1,7-bisphosphate  (cytosol_0)
   Genes: ACZ81_RS10020

6. ITP pyruvate 2 O phosphotransferase (rxn00517_c0), EC 2.7.1.40
   Pyruvate + ITP <=> Phosphoenolpyruvate + H+ + IDP  (cytosol_0)
   Genes: ACZ81_RS11765

7. Phosphoenolpyruvate:protein-L-histidine N-pros-phosphotransferase (rxn06200_c0), EC 2.7.3.9
   Phosphoenolpyruvate + Protein histidine <=> Pyruvate + Protein N-pros-phosphohistidine  (cytosol_0)
   Genes: ACZ81_RS02810

8. 2-Acetolactate pyruvate-lyase (carboxylating) (rxn02185_c0), EC 2.2.1.6
   TPP + ALCTT <=> Pyruvate + 2-Hydroxyethyl-ThPP  (cytosol_0)
   Genes: ACZ81_RS02230 or ACZ81_RS02225 or ACZ81_RS18265

9. UTP pyruvate 2 O phosphotransferase (rxn00460_c0), EC 2.7.1.40
   Pyruvate + UTP => UDP + Phosphoenolpyruvate + H+  (cytosol_0)
   Genes: ACZ81_RS11765

10. pyruvate dihydrolipoyllysine residue acetyltransferase lipoyllysine 2 oxidoreductase decarboxylating acceptor acetylating (rxn01242_c0), EC 1.2.4.1
   Pyruvate + H+ + Lipoamide => CO2 + S-Acetyldihydrolipoamide  (cytosol_0)
   Genes: ACZ81_RS14655 or ACZ81_RS10145

11. methyisocitrate lyase, mitochondrial (rxn09402_c0), EC 4.1.3.30
   2-Methylcitrate <=> Pyruvate + Succinate  (cytosol_0)
   Genes: ACZ81_RS15290

12. RS-CH2-CH(NH3+)COO- thiol-lyase (deaminating) (rxn06404_c0), EC 4.4.1.13
   H2O + H+ + S-Aryl-L-cysteine <=> NH3 + Pyruvate + RSH  (cytosol_0)
   Genes: ACZ81_RS15535 or ACZ81_RS10510

13. CTP pyruvate 2 O phosphotransferase (rxn00411_c0), EC 2.7.1.40
   Pyruvate + CTP => Phosphoenolpyruvate + H+ + CDP  (cytosol_0)
   Genes: ACZ81_RS11765

14. 4-oxalcitromalate aldolase (rxn12707_c0), EC 4.1.3.17
   4-oxalcitromalate <=> Pyruvate + Oxaloacetate  (cytosol_0)
   Genes: ACZ81_RS18075

15. (S)-2-Acetolactate pyruvate-lyase (carboxylating) (rxn15491_c0), EC 2.2.1.6
   TPP + (2S)-2-hydroxy-2-methyl-3-oxobutanoate <=> Pyruvate + 2-Hydroxyethyl-ThPP  (cytosol_0)
   Genes: ACZ81_RS18265 or ACZ81_RS02225 or ACZ81_RS02230

16. (S)-2-Aceto-2-hydroxybutanoate pyruvate-lyase (carboxylating) (rxn03194_c0), EC 2.2.1.6
   2-Oxobutyrate + 2-Hydroxyethyl-ThPP <=> TPP + 2-Aceto-2-hydroxybutanoate  (cytosol_0)
   Genes: ACZ81_RS02230 or ACZ81_RS18265 or ACZ81_RS02225

17. D Sedoheptulose 7 phosphate thiamin diphosphate glycolaldehydetransferase (rxn04678_c0), EC 2.2.1.1
   TPP + Sedoheptulose7-phosphate <=> ribose-5-phosphate + 2-(1,2-Dihydroxyethyl)-TPP  (cytosol_0)
   Genes: ACZ81_RS03935

18. D xylulose 5 phosphate thiamin diphosphate glycolaldehydetransferase (rxn04676_c0), EC 2.2.1.1, 2.2.1.3
   TPP + D-Xylulose5-phosphate <=> Glyceraldehyde3-phosphate + 2-(1,2-Dihydroxyethyl)-TPP  (cytosol_0)
   Genes: ACZ81_RS03935

19. GramNegativeBiomass auto biomass (bio1)
   0.00280616 FAD + 0.0311453 Phosphatidylglycerol dioctadecanoyl + 0.0908319 UTP + 0.219088 L-Glutamine + 0.00280616 Fe2+ + 0.184355 L-Proline + 0.00280616 BIOT + RNA transcription + 0.00280616 Siroheme + 0.00280616 UDP-N-acetylglucosamine + 0.0177198 dATP + 0.0143233 dGTP + 0.0250106 Bactoprenyl diphosphate + 0.00280616 ACP + 0.246697 L-Arginine + 0.00280616 Ca2+ + 40.1102 ATP + 0.0250106 Peptidoglycan polymer (n subunits) + 0.00280616 2-Demethylmenaquinone 8 + 0.00280616 Pyridoxal phosphate + 0.200831 L-Aspartate + 0.00280616 CoA + 0.154519 L-Phenylalanine + 0.00280616 Cl- + 0.0792636 L-Histidine + DNA replication + 0.120677 L-Tyrosine + 0.127801 L-Methionine + 0.00280616 GSH + 0.00280616 Spermidine + 0.00280616 Riboflavin + 0.179456 L-Serine + 0.0177198 TTP + 0.0143233 dCTP + 0.00280616 10-Formyltetrahydrofolate + 0.352233 L-Valine + 0.200831 L-Asparagine + 0.0311453 phosphatidylethanolamine dioctadecanoyl + 0.211073 L-Threonine + 0.00280616 FMN + 0.0761465 L-Cysteine + 0.00280616 Zn2+ + Protein biosynthesis + 0.50987 Glycine + 0.00280616 Putrescine + 0.00280616 TPP + 0.00280616 Calomide + 0.00280616 Mn2+ + 0.285438 L-Lysine + 0.00280616 5-Methyltetrahydrofolate + 0.00280616 Co2+ + 0.0250106 core oligosaccharide lipid A + 0.00280616 NADP + 0.00280616 Cu2+ + 0.0841036 CTP + 0.375389 L-Leucine + 0.427934 L-Alanine + 0.00280616 Menaquinone 8 + 0.00280616 Ubiquinone-8 + 0.0311453 Stearoylcardiolipin (B. subtilis) + 0.00280616 Mg + 0.219088 L-Glutamate + 0.00280616 Tetrahydrofolate + 0.00280616 S-Adenosyl-L-methionine + 0.135407 GTP + 0.00280616 NAD + 0.241799 L-Isoleucine + 0.00280616 K+ + 0.00280616 fe3 + 0.00280616 Sulfate + 35.5403 H2O + 0.0472019 L-Tryptophan + 0.00280616 Heme => 40 H+ + 0.00280616 Cobinamide + 0.00280616 Dimethylbenzimidazole + Biomass + 0.484604 PPi + 0.0250106 Peptidoglycan polymer (n-1 subunits) + 0.00280616 apo-ACP + 39.9972 Phosphate + 40 ADP  (cytosol_0)

20. threo-3-hydroxy-L-aspartate ammonia-lyase (rxn04011_c0), EC 4.3.1.16
   L-threo-3-Hydroxyaspartate <=> NH3 + Oxaloacetate  (cytosol_0)
   Genes: ACZ81_RS16490

21. thiol-containing-reductant:hydroperoxide oxidoreductase (rxn07199_c0), EC 1.11.1.15
   2 RSH + ROOH <=> H2O + ROH + R-S-S-R  (cytosol_0)
   Genes: ACZ81_RS10770 or ACZ81_RS08840 or ACZ81_RS14990 or ACZ81_RS14855 or ACZ81_RS14310 or ACZ81_RS10465 or ACZ81_RS11035 or ACZ81_RS00570 or ACZ81_RS05925

22. thiol-containing-reductant:hydroperoxide oxidoreductase (rxn12013_c0), EC 1.11.1.15
   2 RSH + ROOH <=> H2O + Alcohol + R-S-S-R  (cytosol_0)
   Genes: ACZ81_RS14310 or ACZ81_RS10770 or ACZ81_RS08840 or ACZ81_RS14990 or ACZ81_RS14855 or ACZ81_RS05925 or ACZ81_RS11035 or ACZ81_RS00570 or ACZ81_RS10465

23. Glycerophosphodiester glycerophosphohydrolase (rxn00622_c0), EC 3.1.4.46
   H2O + Glycerophosphodiester <=> Alcohol + H+ + Glycerol-3-phosphate  (cytosol_0)
   Genes: ACZ81_RS02170

24. Carboxylic-ester hydrolase (rxn05878_c0), EC 3.1.1.1
   H2O + Carboxylic ester <=> Carboxylic acid + Alcohol + H+  (cytosol_0)
   Genes: ACZ81_RS00530

25. N-Acyl-L-aspartate amidohydrolase (rxn00390_c0), EC 3.5.1.15
   H2O + N-Acyl-L-aspartate <=> L-Aspartate + Carboxylic acid  (cytosol_0)
   Genes: ACZ81_RS14715

26. phosphatidylcholine acylhydrolase (rxn05962_c0), EC 3.1.1.5
   2 H2O + Lecithin <=> 2 Carboxylic acid + 2 H+ + Glycerophosphocholine  (cytosol_0)
   Genes: ACZ81_RS02100

27. 2-Acyl-sn-glycero-3-phosphocholine acylhydrolase (rxn01982_c0), EC 3.1.1.5
   Carboxylic acid + H+ + Glycerophosphocholine <=> H2O + 3-Lysolecithin  (cytosol_0)
   Genes: ACZ81_RS02100

28. rxn07056 (rxn07056_c0), EC 3.5.1.1, 3.5.1.12, 3.5.1.19
   H2O + Amide <=> NH3 + Carboxylic acid  (cytosol_0)
   Genes: ACZ81_RS04590 or ACZ81_RS09275 or ACZ81_RS07840 or ACZ81_RS04475 or ACZ81_RS02830 or ACZ81_RS13670 or ACZ81_RS01480 or ACZ81_RS01435

29. 1-(1-Alkenyl)-sn-glycero-3-phosphocholine acylhydrolase (rxn03102_c0), EC 3.1.1.5
   H2O + 1-Alkenylglycerophosphocholine <=> H+ + Glycerophosphocholine + Alkenate  (cytosol_0)
   Genes: ACZ81_RS02100

30. 1 sn glycero 3 phospho 1D myo inositol glycerophosphohydrolase (rxn00889_c0), EC 3.1.4.44, 3.1.4.46
   H2O + sn-glycero-3-Phospho-1-inositol <=> H+ + Glycerol-3-phosphate + L-Inositol  (cytosol_0)
   Genes: ACZ81_RS02170

31. isopentadecanoyl-CDPdiacylglycerol:sn-glycerol-3-phosphate 3-phosphatidyltransferase (rxn10262_c0), EC 2.7.8.5
   Glycerol-3-phosphate + CDP-1,2-diisopentadecanoylglycerol <=> CMP + Diisopentadecanoylphosphatidylglycerophosphate  (cytosol_0)
   Genes: ACZ81_RS10490

32. isopentadecanoyl-Phosphatidylglycerophosphate phosphohydrolase (rxn10268_c0), EC 3.1.3.27
   H2O + Diisopentadecanoylphosphatidylglycerophosphate => Phosphate + H+ + Diisopentadecanoylphosphatidylglycerol  (cytosol_0)
   Genes: ACZ81_RS13010

33. anteisopentadecanoyl-glycerol-3-phosphate O-acyltransferase (rxn10209_c0), EC 2.3.1.15
   Glycerol-3-phosphate + fa4coa => CoA + 1-anteisopentadecanoyl-sn-glycerol 3-phosphate  (cytosol_0)
   Genes: ACZ81_RS19590 or ACZ81_RS03290

34. anteisopentadecanoyl-1-acylglycerol-3-phosphate O-acyltransferase (rxn10218_c0), EC 2.3.1.51
   fa4coa + 1-anteisopentadecanoyl-sn-glycerol 3-phosphate => CoA + H+ + 1,2-dianteisopentadecanoyl-sn-glycerol 3-phosphate  (cytosol_0)
   Genes: ACZ81_RS15575

35. anteisopentadecanoyl-phosphatidate cytidylyltransferase (rxn10224_c0), EC 2.7.7.41
   CTP + 1,2-dianteisopentadecanoyl-sn-glycerol 3-phosphate => PPi + H+ + CDP-1,2-dianteisopentadecanoylglycerol  (cytosol_0)
   Genes: ACZ81_RS04855

36. anteisopentadecanoyl-CDPdiacylglycerol:sn-glycerol-3-phosphate 3-phosphatidyltransferase (rxn10263_c0), EC 2.7.8.5
   Glycerol-3-phosphate + CDP-1,2-dianteisopentadecanoylglycerol <=> CMP + Dianteisopentadecanoylphosphatidylglycerophosphate  (cytosol_0)
   Genes: ACZ81_RS10490

37. anteisopentadecanoyl-Phosphatidylglycerophosphate phosphohydrolase (rxn10269_c0), EC 3.1.3.27
   H2O + Dianteisopentadecanoylphosphatidylglycerophosphate => Phosphate + H+ + Dianteisopentadecanoylphosphatidylglycerol  (cytosol_0)
   Genes: ACZ81_RS13010

38. anteisopentadecanoyl-Diacylglycerol kinase (rxn10257_c0), EC 2.7.1.107
   ATP + 1,2-Dianteisopentadecanoyl-sn-glycerol <=> ADP + 1,2-dianteisopentadecanoyl-sn-glycerol 3-phosphate  (cytosol_0)
   Genes: ACZ81_RS03960

39. isoheptadecanoyl-glycerol-3-phosphate O-acyltransferase (rxn10205_c0), EC 2.3.1.15
   Glycerol-3-phosphate + fa11coa => CoA + 1-isoheptadecanoyl-sn-glycerol 3-phosphate  (cytosol_0)
   Genes: ACZ81_RS19590 or ACZ81_RS03290

40. isoheptadecanoyl-1-acylglycerol-3-phosphate O-acyltransferase (rxn10214_c0), EC 2.3.1.51
   fa11coa + 1-isoheptadecanoyl-sn-glycerol 3-phosphate => CoA + H+ + 1,2-diisoheptadecanoyl-sn-glycerol 3-phosphate  (cytosol_0)
   Genes: ACZ81_RS15575

41. isoheptadecanoyl-Diacylglycerol kinase (rxn10253_c0), EC 2.7.1.107
   ATP + 1,2-Diisoheptadecanoyl-sn-glycerol <=> ADP + 1,2-diisoheptadecanoyl-sn-glycerol 3-phosphate  (cytosol_0)
   Genes: ACZ81_RS03960

42. isoheptadecanoyl-phosphatidate cytidylyltransferase (rxn10220_c0), EC 2.7.7.41
   CTP + 1,2-diisoheptadecanoyl-sn-glycerol 3-phosphate => PPi + H+ + CDP-1,2-diisoheptadecanoylglycerol  (cytosol_0)
   Genes: ACZ81_RS04855

43. isoheptadecanoyl-CDPdiacylglycerol:sn-glycerol-3-phosphate 3-phosphatidyltransferase (rxn10259_c0), EC 2.7.8.5
   Glycerol-3-phosphate + CDP-1,2-diisoheptadecanoylglycerol <=> CMP + Diisoheptadecanoylphosphatidylglycerophosphate  (cytosol_0)
   Genes: ACZ81_RS10490

44. isoheptadecanoyl-Phosphatidylglycerophosphate phosphohydrolase (rxn10265_c0), EC 3.1.3.27
   H2O + Diisoheptadecanoylphosphatidylglycerophosphate => Phosphate + H+ + Diisoheptadecanoylphosphatidylglycerol  (cytosol_0)
   Genes: ACZ81_RS13010

45. Lysophospholipase L2 (2-acylglycerophosphotidate, n-C12:0) (rxn08817_c0), EC 3.1.1.5
   H2O + 2-dodecanoyl-sn-glycerol 3-phosphate <=> 2 H+ + Glycerol-3-phosphate + ddca  (cytosol_0)
   Genes: ACZ81_RS02100

46. Lysophospholipase L1 (2-acylglycerophosphotidate, n-C12:0) (periplasm) (rxn08796_c0), EC 3.1.1.5
   H2O + 1-dodecanoyl-sn-glycerol 3-phosphate <=> H+ + Glycerol-3-phosphate + ddca  (cytosol_0)
   Genes: ACZ81_RS02100

47. Lysophospholipase L2 (2-acylglycerophosphotidate, n-C18:1) (rxn08823_c0), EC 3.1.1.5
   H2O + 2-octadec-11-enoyl-sn-glycerol 3-phosphate <=> 2 H+ + Glycerol-3-phosphate + octadecenoate  (cytosol_0)
   Genes: ACZ81_RS02100

48. Lysophospholipase L1 (2-acylglycerophosphotidate, n-C18:1) (periplasm) (rxn08802_c0), EC 3.1.1.5
   H2O + 1-octadec-11-enoyl-sn-glycerol 3-phosphate <=> 2 H+ + Glycerol-3-phosphate + octadecenoate  (cytosol_0)
   Genes: ACZ81_RS02100

49. Lysophospholipase L1 (2-acylglycerophosphotidate, n-C16:0) (periplasm) (rxn08799_c0), EC 3.1.1.5
   H2O + 1-hexadecanoyl-sn-glycerol 3-phosphate <=> 2 H+ + Glycerol-3-phosphate + Palmitate  (cytosol_0)
   Genes: ACZ81_RS02100

50. glycerol-3-phosphate acyltransferase (C18:0) (rxn08551_c0), EC 2.3.1.15
   H+ + Glycerol-3-phosphate + Octadecanoyl-ACP => ACP + 1-octadecanoyl-sn-glycerol 3-phosphate  (cytosol_0)
   Genes: ACZ81_RS03290 or ACZ81_RS19590

51. stearoyl-1-acylglycerol-3-phosphate O-acyltransferase (rxn10213_c0), EC 2.3.1.51
   H+ + strcoa + 1-octadecanoyl-sn-glycerol 3-phosphate => CoA + 1,2-dioctadecanoyl-sn-glycerol 3-phosphate  (cytosol_0)
   Genes: ACZ81_RS15575

52. CDP-diacylglycerol synthetase (n-C18:0) (rxn08311_c0), EC 2.7.7.41
   CTP + 1,2-dioctadecanoyl-sn-glycerol 3-phosphate => PPi + H+ + CDP-1,2-dioctadecanoylglycerol  (cytosol_0)
   Genes: ACZ81_RS04855

53. Phosphatidylglycerol synthase (n-C18:0) (rxn09113_c0), EC 2.7.8.5
   Glycerol-3-phosphate + CDP-1,2-dioctadecanoylglycerol <=> CMP + Phosphatidylglycerophosphate dioctadecanoyl  (cytosol_0)
   Genes: ACZ81_RS10490

54. phosphatidylglycerol phosphate phosphatase (n-C18:0) (rxn09106_c0), EC 3.1.3.27
   H2O + Phosphatidylglycerophosphate dioctadecanoyl => Phosphate + H+ + Phosphatidylglycerol dioctadecanoyl  (cytosol_0)
   Genes: ACZ81_RS13010

55. Lysophospholipase L1 (2-acylglycerophosphotidate, n-C18:0) (periplasm) (rxn08801_c0), EC 3.1.1.5
   H2O + 1-octadecanoyl-sn-glycerol 3-phosphate <=> H+ + Glycerol-3-phosphate + ocdca  (cytosol_0)
   Genes: ACZ81_RS02100

56. Phosphatidylglycerol synthase (n-C16:0) (rxn09111_c0), EC 2.7.8.5
   Glycerol-3-phosphate + CDP-1,2-dihexadecanoylglycerol <=> CMP + Phosphatidylglycerophosphate dihexadecanoyl  (cytosol_0)
   Genes: ACZ81_RS10490

57. phosphatidylglycerol phosphate phosphatase (n-C16:0) (rxn09104_c0), EC 3.1.3.27
   H2O + Phosphatidylglycerophosphate dihexadecanoyl => Phosphate + H+ + Phosphatidylglycerol dihexadecanoyl  (cytosol_0)
   Genes: ACZ81_RS13010

58. Phosphatidylglycerol synthase (n-C18:1) (rxn09114_c0), EC 2.7.8.5
   Glycerol-3-phosphate + CDP-1,2-dioctadec-11-enoylglycerol <=> CMP + Phosphatidylglycerophosphate dioctadec-11-enoyl  (cytosol_0)
   Genes: ACZ81_RS10490

59. phosphatidylglycerol phosphate phosphatase (n-C18:1) (rxn09107_c0), EC 3.1.3.27
   H2O + Phosphatidylglycerophosphate dioctadec-11-enoyl => Phosphate + H+ + Phosphatidylglycerol dioctadec-11-enoyl  (cytosol_0)
   Genes: ACZ81_RS13010

60. cyclopropane fatty acid synthase (Phosphatidylglycerol, n-C18:0) (rxn08209_c0), EC 2.1.1.79
   2 S-Adenosyl-L-methionine + Phosphatidylglycerol dioctadec-11-enoyl <=> 2 S-Adenosyl-homocysteine + 2 H+ + cyclopropane phosphatidylglycerol dioctadec-11,12-cyclo-anoyl  (cytosol_0)
   Genes: ACZ81_RS12975

61. S-Adenosyl-L-methionine:tRNA (guanosine-2'-O-)-methyltransferase (rxn11564_c0), EC 2.1.1.34
   S-Adenosyl-L-methionine + tRNA guanine <=> S-Adenosyl-homocysteine + H+ + tRNA containing 2'-O-methylguanosine  (cytosol_0)
   Genes: ACZ81_RS00555

62. S Adenosyl L methionine unsaturated phospholipid methyltransferase cyclizing (rxn06373_c0), EC 2.1.1.79
   S-Adenosyl-L-methionine + Phospholipid olefinic fatty acid <=> S-Adenosyl-homocysteine + H+ + Phospholipid cyclopropane fatty acid  (cytosol_0)
   Genes: ACZ81_RS12975

63. S-Adenosyl-L-methionine:protein-L-glutamate O-methyltransferase (rxn06195_c0), EC 2.1.1.80
   S-Adenosyl-L-methionine + Protein glutamate <=> S-Adenosyl-homocysteine + Protein glutamate methyl ester  (cytosol_0)
   Genes: ACZ81_RS01475 or ACZ81_RS04990 or ACZ81_RS01430

64. S-Adenosyl-L-methionine:protein-L-isoaspartate O-methyltransferase (rxn06614_c0), EC 2.1.1.77
   S-Adenosyl-L-methionine + Protein L-isoaspartate <=> S-Adenosyl-homocysteine + Protein L-isoaspartate methyl ester  (cytosol_0)
   Genes: ACZ81_RS02730

65. cyclopropane fatty acid synthase (Phosphatidylethanolamine, n-C18:0) (rxn08208_c0), EC 2.1.1.79
   2 S-Adenosyl-L-methionine + phosphatidylethanolamine dioctadec-11-enoyl <=> 2 S-Adenosyl-homocysteine + 3 H+ + cyclopropane phosphatidylethanolamine dioctadec-11,12-cyclo-anoyl  (cytosol_0)
   Genes: ACZ81_RS12975

66. cyclopropane fatty acid synthase (Phosphatidylethanolamine, n-C16:0) (rxn08206_c0), EC 2.1.1.79
   2 S-Adenosyl-L-methionine + phosphatidylethanolamine dihexadec-9enoyl <=> 2 S-Adenosyl-homocysteine + 3 H+ + cyclopropane phosphatidylethanolamine dihexadec-9,10-cyclo-anoyl  (cytosol_0)
   Genes: ACZ81_RS12975

67. rxn06285 (rxn06285_c0), EC 2.1.1.72
   S-Adenosyl-L-methionine + DNA adenine <=> S-Adenosyl-homocysteine + H+ + DNA 6-methylaminopurine  (cytosol_0)
   Genes: ACZ81_RS07595 or ACZ81_RS01945

68. S-Adenosyl-L-methionine:tRNA (guanine-N7-)-methyltransferase (rxn11550_c0), EC 2.1.1.33
   S-Adenosyl-L-methionine + tRNA guanine <=> S-Adenosyl-homocysteine + tRNA containing N7-methylguanine  (cytosol_0)
   Genes: ACZ81_RS01210 or ACZ81_RS17845

69. cyclopropane fatty acid synthase (Phosphatidylglycerol, n-C16:0) (rxn08207_c0), EC 2.1.1.79
   2 S-Adenosyl-L-methionine + Phosphatidylglycerol dihexadec-9-enoyl <=> 2 S-Adenosyl-homocysteine + 2 H+ + cyclopropane phosphatidylglycerol dihexadec-9,10-cyclo-anoyl  (cytosol_0)
   Genes: ACZ81_RS12975

70. Protein-L-glutamate-O4-methyl-ester acylhydrolase (rxn06196_c0), EC 3.1.1.61
   H2O + Protein glutamate methyl ester <=> H+ + Methanol + Protein glutamate  (cytosol_0)
   Genes: ACZ81_RS01485 or ACZ81_RS01440 or ACZ81_RS05280

71. methanol hydrogen peroxide oxidoreductase (rxn00427_c0), EC 1.11.1.21, 1.11.1.6, 1.11.1.7
   H2O2 + Methanol <=> 2 H2O + Formaldehyde  (cytosol_0)
   Genes: ACZ81_RS16130 or ACZ81_RS11995 or ACZ81_RS02015 or ACZ81_RS16920

72. 2 dehydropantoate formaldehyde lyase 3 methyl 2 oxobutanoate forming (rxn00905_c0), EC 2.1.2.11, 4.1.2.12
   2-Dehydropantoate <=> Formaldehyde + 3-Methyl-2-oxobutanoate  (cytosol_0)
   Genes: ACZ81_RS17825

73. 3 methyl 2 oxobutanoate dihydrolipoyllysine residue 2 methylpropanoyltransferase lipoyllysine 2 oxidoreductase decarboxylating acceptor 2 methylpropanoylating (rxn01244_c0), EC 1.2.4.4
   H+ + 3-Methyl-2-oxobutanoate + Lipoamide => CO2 + S-(2-Methylpropionyl)-dihydrolipoamide  (cytosol_0)
   Genes: ACZ81_RS10150

74. beta-glucosidase (methyl-alpha-D-glucoside) (rxn09978_c0), EC 3.2.1.21
   H2O + alpha-Methyl-D-glucoside <=> D-Glucose + Methanol  (cytosol_0)
   Genes: ACZ81_RS19780 or ACZ81_RS18575

75. Lactose galactohydrolase (rxn00816_c0), EC 3.2.1.108, 3.2.1.23
   H2O + LACT <=> D-Glucose + Galactose  (cytosol_0)
   Genes: ACZ81_RS01185

76. D-glucose O-acetyltransferase (rxn08607_c0), EC 2.3.1.79
   Acetyl-CoA + D-Glucose => CoA + 6-Acetyl-D-glucose  (cytosol_0)
   Genes: ACZ81_RS06950

77. beta-glucosidase (rxn09979_c0), EC 3.2.1.21
   H2O + beta-Methylglucoside <=> D-Glucose + Methanol  (cytosol_0)
   Genes: ACZ81_RS19780 or ACZ81_RS18575

78. Cyanoglycoside glucohydrolase (rxn06823_c0), EC 3.2.1.21
   H2O + Cyanoglycoside <=> D-Glucose + Cyanohydrin  (cytosol_0)
   Genes: ACZ81_RS19780 or ACZ81_RS18575

79. Amylomaltase (maltohexaose) (rxn08129_c0), EC 2.4.1.25
   Maltose + Maltohexaose <=> D-Glucose + Maltoheptaose  (cytosol_0)
   Genes: ACZ81_RS11720

80. Gal beta1 3GalNAc beta1 4Gal beta1 4Glc beta1 1Cer galactohydrolase (rxn03462_c0), EC 3.2.1.23
   H2O + GA1 <=> Galactose + GA2  (cytosol_0)
   Genes: ACZ81_RS01185

81. aldose-1-epimerase (rxn08582_c0), EC 5.1.3.3
   beta D-Galactose <=> Galactose  (cytosol_0)
   Genes: ACZ81_RS00965

82. beta D Galactosyl 1 4 beta D glucosylceramide N acetylhexosaminohydrolase (rxn02495_c0), EC 3.2.1.52
   H2O + GA2 <=> N-Acetyl-D-chondrosamine + LacCer  (cytosol_0)
   Genes: ACZ81_RS08140 or ACZ81_RS02405 or ACZ81_RS14495 or ACZ81_RS18565

83. Trihexosylceramide N-acetylhexosaminohydrolase (rxn02922_c0), EC 3.2.1.52
   N-Acetyl-D-chondrosamine + Trihexosylceramide <=> H2O + Globoside  (cytosol_0)
   Genes: ACZ81_RS02405 or ACZ81_RS08140 or ACZ81_RS14495 or ACZ81_RS18565

84. Protein glutamine amidohydrolase (rxn06194_c0), EC 3.5.1.44
   H2O + Protein glutamine <=> NH3 + Protein glutamate  (cytosol_0)
   Genes: ACZ81_RS02830 or ACZ81_RS07840 or ACZ81_RS01480 or ACZ81_RS01435 or ACZ81_RS04475

85. Lysophospholipase L2 (2-acylglycerophosphotidate, n-C18:0) (rxn08822_c0), EC 3.1.1.5
   H2O + 2-octadecanoyl-sn-glycerol 3-phosphate <=> 2 H+ + Glycerol-3-phosphate + ocdca  (cytosol_0)
   Genes: ACZ81_RS02100

86. isopentadecanoyl-glycerol-3-phosphate O-acyltransferase (rxn10208_c0), EC 2.3.1.15
   Glycerol-3-phosphate + fa3coa => CoA + 1-isopentadecanoyl-sn-glycerol 3-phosphate  (cytosol_0)
   Genes: ACZ81_RS19590 or ACZ81_RS03290

87. isopentadecanoyl-1-acylglycerol-3-phosphate O-acyltransferase (rxn10217_c0), EC 2.3.1.51
   fa3coa + 1-isopentadecanoyl-sn-glycerol 3-phosphate => CoA + H+ + 1,2-diisopentadecanoyl-sn-glycerol 3-phosphate  (cytosol_0)
   Genes: ACZ81_RS15575

88. isopentadecanoyl-Diacylglycerol kinase (rxn10256_c0), EC 2.7.1.107
   ATP + 1,2-Diisopentadecanoyl-sn-glycerol <=> ADP + 1,2-diisopentadecanoyl-sn-glycerol 3-phosphate  (cytosol_0)
   Genes: ACZ81_RS03960

89. isopentadecanoyl-phosphatidate cytidylyltransferase (rxn10223_c0), EC 2.7.7.41
   CTP + 1,2-diisopentadecanoyl-sn-glycerol 3-phosphate => PPi + H+ + CDP-1,2-diisopentadecanoylglycerol  (cytosol_0)
   Genes: ACZ81_RS04855

90. isohexadecanoyl-CDPdiacylglycerol:sn-glycerol-3-phosphate 3-phosphatidyltransferase (rxn10264_c0), EC 2.7.8.5
   Glycerol-3-phosphate + CDP-1,2-diisohexadecanoylglycerol <=> CMP + Diisohexadecanoylphosphatidylglycerophosphate  (cytosol_0)
   Genes: ACZ81_RS10490

91. isohexadecanoyl-Phosphatidylglycerophosphate phosphohydrolase (rxn10270_c0), EC 3.1.3.27
   H2O + Diisohexadecanoylphosphatidylglycerophosphate => Phosphate + H+ + Diisohexadecanoylphosphatidylglycerol  (cytosol_0)
   Genes: ACZ81_RS13010

92. Lysophospholipase L2 (2-acylglycerophosphotidate, n-C16:1) (rxn08821_c0), EC 3.1.1.5
   H2O + 2-hexadec-9-enoyl-sn-glycerol 3-phosphate <=> 2 H+ + Glycerol-3-phosphate + hexadecenoate  (cytosol_0)
   Genes: ACZ81_RS02100

93. glycerol-3-phosphate acyltransferase (C12:0) (rxn08546_c0), EC 2.3.1.15
   Glycerol-3-phosphate + Dodecanoyl-ACP => ACP + 1-dodecanoyl-sn-glycerol 3-phosphate  (cytosol_0)
   Genes: ACZ81_RS03290 or ACZ81_RS19590

94. 1-tetradecanoyl-sn-glycerol 3-phosphate O-acyltransferase (n-C12:0) (rxn08083_c0), EC 2.3.1.51
   H+ + Dodecanoyl-ACP + 1-dodecanoyl-sn-glycerol 3-phosphate => ACP + 1,2-didodecanoyl-sn-glycerol 3-phosphate  (cytosol_0)
   Genes: ACZ81_RS15575

95. CDP-diacylglycerol synthetase (n-C12:0) (rxn08306_c0), EC 2.7.7.41
   CTP + 1,2-didodecanoyl-sn-glycerol 3-phosphate => PPi + H+ + CDP-1,2-didodecanoylglycerol  (cytosol_0)
   Genes: ACZ81_RS04855

96. Phosphatidylglycerol synthase (n-C12:0) (rxn09108_c0), EC 2.7.8.5
   Glycerol-3-phosphate + CDP-1,2-didodecanoylglycerol <=> CMP + Phosphatidylglycerophosphate didodecanoyl  (cytosol_0)
   Genes: ACZ81_RS10490

97. phosphatidylglycerol phosphate phosphatase (n-C14:0) (rxn09101_c0), EC 3.1.3.27
   H2O + Phosphatidylglycerophosphate didodecanoyl => Phosphate + H+ + Phosphatidylglycerol didodecanoyl  (cytosol_0)
   Genes: ACZ81_RS13010

98. Lysophospholipase L2 (2-acylglycerophosphotidate, n-C16:0) (rxn08820_c0), EC 3.1.1.5
   H2O + 2-hexadecanoyl-sn-glycerol 3-phosphate <=> 2 H+ + Glycerol-3-phosphate + Palmitate  (cytosol_0)
   Genes: ACZ81_RS02100

99. glycerol-3-phosphate acyltransferase (C14:0) (rxn08547_c0), EC 2.3.1.15
   Glycerol-3-phosphate + Myristoyl-ACP => ACP + 1-tetradecanoyl-sn-glycerol 3-phosphate  (cytosol_0)
   Genes: ACZ81_RS03290 or ACZ81_RS19590

100. 1-tetradecanoyl-sn-glycerol 3-phosphate O-acyltransferase (n-C14:0) (rxn08084_c0), EC 2.3.1.51
   H+ + Myristoyl-ACP + 1-tetradecanoyl-sn-glycerol 3-phosphate => ACP + 1,2-ditetradecanoyl-sn-glycerol 3-phosphate  (cytosol_0)
   Genes: ACZ81_RS15575

101. CDP-diacylglycerol synthetase (n-C14:0) (rxn08307_c0), EC 2.7.7.41
   CTP + 1,2-ditetradecanoyl-sn-glycerol 3-phosphate => PPi + H+ + CDP-1,2-ditetradecanoylglycerol  (cytosol_0)
   Genes: ACZ81_RS04855

102. Phosphatidylglycerol synthase (n-C14:0) (rxn09109_c0), EC 2.7.8.5
   Glycerol-3-phosphate + CDP-1,2-ditetradecanoylglycerol <=> CMP + Phosphatidylglycerophosphate ditetradecanoyl  (cytosol_0)
   Genes: ACZ81_RS10490

103. phosphatidylglycerol phosphate phosphatase (n-C14:0) (rxn09102_c0), EC 3.1.3.27
   H2O + Phosphatidylglycerophosphate ditetradecanoyl => Phosphate + H+ + Phosphatidylglycerol ditetradecanoyl  (cytosol_0)
   Genes: ACZ81_RS13010

104. myristoyl-1-acylglycerol-3-phosphate O-acyltransferase (rxn10212_c0), EC 2.3.1.51
   H+ + Myristoyl-CoA + 1-tetradecanoyl-sn-glycerol 3-phosphate => CoA + 1,2-ditetradecanoyl-sn-glycerol 3-phosphate  (cytosol_0)
   Genes: ACZ81_RS15575

105. Lysophospholipase L1 (2-acylglycerophosphotidate, n-C14:0) (periplasm) (rxn08797_c0), EC 3.1.1.5
   H2O + 1-tetradecanoyl-sn-glycerol 3-phosphate <=> H+ + Glycerol-3-phosphate + Myristic acid  (cytosol_0)
   Genes: ACZ81_RS02100

106. isotetradecanoyl-glycerol-3-phosphate O-acyltransferase (rxn10207_c0), EC 2.3.1.15
   Glycerol-3-phosphate + fa1coa => CoA + 1-isotetradecanoyl-sn-glycerol 3-phosphate  (cytosol_0)
   Genes: ACZ81_RS19590 or ACZ81_RS03290

107. isotetradecanoyl-1-acylglycerol-3-phosphate O-acyltransferase (rxn10216_c0), EC 2.3.1.51
   fa1coa + 1-isotetradecanoyl-sn-glycerol 3-phosphate => CoA + H+ + 1,2-diisotetradecanoyl-sn-glycerol 3-phosphate  (cytosol_0)
   Genes: ACZ81_RS15575

108. isotetradecanoyl-phosphatidate cytidylyltransferase (rxn10222_c0), EC 2.7.7.41
   CTP + 1,2-diisotetradecanoyl-sn-glycerol 3-phosphate => PPi + H+ + CDP-1,2-diisotetradecanoylglycerol  (cytosol_0)
   Genes: ACZ81_RS04855

109. isotetradecanoyl-CDPdiacylglycerol:sn-glycerol-3-phosphate 3-phosphatidyltransferase (rxn10261_c0), EC 2.7.8.5
   Glycerol-3-phosphate + CDP-1,2-diisotetradecanoylglycerol <=> CMP + Diisotetradecanoylphosphatidylglycerophosphate  (cytosol_0)
   Genes: ACZ81_RS10490

110. isotetradecanoyl-Phosphatidylglycerophosphate phosphohydrolase (rxn10267_c0), EC 3.1.3.27
   H2O + Diisotetradecanoylphosphatidylglycerophosphate => Phosphate + H+ + Diisotetradecanoylphosphatidylglycerol  (cytosol_0)
   Genes: ACZ81_RS13010

111. isotetradecanoyl-Diacylglycerol kinase (rxn10255_c0), EC 2.7.1.107
   ATP + 1,2-Diisotetradecanoyl-sn-glycerol <=> ADP + 1,2-diisotetradecanoyl-sn-glycerol 3-phosphate  (cytosol_0)
   Genes: ACZ81_RS03960

112. myristoyl-glycerol-3-phosphate O-acyltransferase (rxn10203_c0), EC 2.3.1.15
   Glycerol-3-phosphate + Myristoyl-CoA => CoA + 1-tetradecanoyl-sn-glycerol 3-phosphate  (cytosol_0)
   Genes: ACZ81_RS19590 or ACZ81_RS03290

113. glycerol-3-phosphate acyltransferase (C18:1) (rxn08552_c0), EC 2.3.1.15
   2 H+ + Glycerol-3-phosphate + Octadecenoyl-ACP => ACP + 1-octadec-11-enoyl-sn-glycerol 3-phosphate  (cytosol_0)
   Genes: ACZ81_RS03290 or ACZ81_RS19590

114. 1-octadec-7-enoyl-sn-glycerol 3-phosphate O-acyltransferase (n-C18:1) (rxn08089_c0), EC 2.3.1.51
   H+ + Octadecenoyl-ACP + 1-octadec-11-enoyl-sn-glycerol 3-phosphate => ACP + 1,2-dioctadec-11-enoyl-sn-glycerol 3-phosphate  (cytosol_0)
   Genes: ACZ81_RS15575

115. diacylglycerol kinase (n-C18:1) (rxn08300_c0), EC 2.7.1.107
   ATP + 1,2-Diacyl-sn-glycerol dioctadec-11-enoyl <=> ADP + 1,2-dioctadec-11-enoyl-sn-glycerol 3-phosphate  (cytosol_0)
   Genes: ACZ81_RS03960

116. CDP-diacylglycerol synthetase (n-C18:1) (rxn08312_c0), EC 2.7.7.41
   CTP + 1,2-dioctadec-11-enoyl-sn-glycerol 3-phosphate => PPi + H+ + CDP-1,2-dioctadec-11-enoylglycerol  (cytosol_0)
   Genes: ACZ81_RS04855

117. isohexadecanoyl-glycerol-3-phosphate O-acyltransferase (rxn10210_c0), EC 2.3.1.15
   Glycerol-3-phosphate + fa6coa => CoA + 1-isohexadecanoyl-sn-glycerol 3-phosphate  (cytosol_0)
   Genes: ACZ81_RS19590 or ACZ81_RS03290

118. isohexadecanoyl-1-acylglycerol-3-phosphate O-acyltransferase (rxn10219_c0), EC 2.3.1.51
   fa6coa + 1-isohexadecanoyl-sn-glycerol 3-phosphate => CoA + H+ + 1,2-diisohexadecanoyl-sn-glycerol 3-phosphate  (cytosol_0)
   Genes: ACZ81_RS15575

119. isohexadecanoyl-phosphatidate cytidylyltransferase (rxn10225_c0), EC 2.7.7.41
   CTP + 1,2-diisohexadecanoyl-sn-glycerol 3-phosphate => PPi + H+ + CDP-1,2-diisohexadecanoylglycerol  (cytosol_0)
   Genes: ACZ81_RS04855

120. Phosphatidylglycerol synthase (n-C14:1) (rxn09110_c0), EC 2.7.8.5
   Glycerol-3-phosphate + CDP-1,2-ditetradec-7-enoylglycerol <=> CMP + Phosphatidylglycerophosphate ditetradec-7-enoyl  (cytosol_0)
   Genes: ACZ81_RS10490

121. phosphatidylglycerol phosphate phosphatase (n-C14:1) (rxn09103_c0), EC 3.1.3.27
   H2O + Phosphatidylglycerophosphate ditetradec-7-enoyl => Phosphate + H+ + Phosphatidylglycerol ditetradec-7-enoyl  (cytosol_0)
   Genes: ACZ81_RS13010

122. Lysophospholipase L2 (2-acylglycerophosphotidate, n-C14:0) (rxn08818_c0), EC 3.1.1.5
   H2O + 2-tetradecanoyl-sn-glycerol 3-phosphate <=> 2 H+ + Glycerol-3-phosphate + Myristic acid  (cytosol_0)
   Genes: ACZ81_RS02100

123. Glycerophosphodiester phosphodiesterase (Glycerophosphoserine) (rxn08668_c0), EC 3.1.4.46
   H2O + Glycerophosphoserine <=> L-Serine + H+ + Glycerol-3-phosphate  (cytosol_0)
   Genes: ACZ81_RS02170

124. L-serine:NADP+ 3-oxidoreductase (rxn04137_c0), EC 1.1.1.276
   NADP + L-Serine <=> NADPH + H+ + 2-Aminomalonate semialdehyde  (cytosol_0)
   Genes: ACZ81_RS12960

125. glycerol-3-phosphate acyltransferase (C14:1) (rxn08548_c0), EC 2.3.1.15
   2 H+ + Glycerol-3-phosphate + Tetradecenoyl-ACP => ACP + 1-tetradec-7-enoyl-sn-glycerol 3-phosphate  (cytosol_0)
   Genes: ACZ81_RS19590 or ACZ81_RS03290

126. Lysophospholipase L1 (2-acylglycerophosphotidate, n-C14:1) (periplasm) (rxn08798_c0), EC 3.1.1.5
   H2O + 1-tetradec-7-enoyl-sn-glycerol 3-phosphate => 2 H+ + Glycerol-3-phosphate + tetradecenoate  (cytosol_0)
   Genes: ACZ81_RS02100